One subsystem of AGORA2 Bacteroides vulgatus ATCC 8482, a genome-scale metabolic model of Bacteroides vulgatus ATCC 8482, version 2.01: 3 reactions.

- glycochenodeoxycholate + H2O → chenodeoxycholate + Glycine + H+ in the periplasm. Glycochenodeoxycholate hydrolysis by bile salt hydrolase (EC 3.5.1.24), periplasmatic, no gene assigned.
- H2O + taurochenodeoxycholate → chenodeoxycholate + H+ + Taurine in the periplasm. Taurochenodeoxycholate hydrolysis by bile salt hydrolase (EC 3.5.1.24, EC 3.5.1.74), periplasmatic, no gene assigned.
- H2O + taurocholate → Cholate + H+ + Taurine in the periplasm. Taurocholate hydrolysis by bile salt hydrolase (EC 3.5.1.24), periplasmatic, no gene assigned.

Subsystem: Bile acid metabolism